Glycerophospholipid metabolism in Lachnoclostridium nov ERR1204033 (part 1 of 2)
Subsystem of AGORA2 Lachnoclostridium nov ERR1204033, a genome-scale metabolic model of Lachnoclostridium nov ERR1204033, version 2.01. It holds 172 reactions and 25 genes.
Reactions are grouped by the subsystem they have in other AGORA2 strains.

reaction | equation | compartment | EC | gene rule | PMID
anteisoheptadecanoyl-UDP-glucosyltransferase (monoglucosyl) | 1,2-Dianteisoheptadecanoyl-sn-glycerol + UDPglucose <-> H+ + Monoglucosyl-1,2 dianteisoheptadecanoylglycerol + UDP | cytoplasm | - | ERR1204033.contigs.RAST.CDS.1484 | -
anteisoheptadecanoyl-UDP-glucosyltransferase (diglucosyl) | Monoglucosyl-1,2 dianteisoheptadecanoylglycerol + UDPglucose <-> Diglucosyl-1,2 dianteisoheptadecanoylglycerol + H+ + UDP | cytoplasm | - | ERR1204033.contigs.RAST.CDS.1484 | -
14-methyl-hexa-decanoyl-ACP[acyl-carrier-protein] transferase | 14-methyl-hexa-decanoyl-ACP + CoA <-> acyl carrier protein + fa12coa,Anteiso-C17:0 CoA Anteisoheptadecanoyl-CoA | cytoplasm | 2.3.1.180 | ERR1204033.contigs.RAST.CDS.346 | -
2-methylbutanoyl-CoA[acyl-carrier-protein] transferase | 2-methylbutanoyl-CoA(4-) + acyl carrier protein <-> 2-methylbutanoyl-ACP,2-methylbutyryl-ACP + CoA | cytoplasm | 2.3.1.180 | ERR1204033.contigs.RAST.CDS.346 | -
12-methyl-tetra-decanoyl-ACP[acyl-carrier-protein] transferase | 12-methyl-tetra-decanoyl-ACP + CoA <-> acyl carrier protein + fa4coa,Anteiso-C15:0 CoA Anteisopentadecanoyl-CoA | cytoplasm | 2.3.1.180 | ERR1204033.contigs.RAST.CDS.346 | -
2-methylpropionyl-CoA[acyl-carrier-protein] transferase | acyl carrier protein + isobutyryl-CoA(4-) <-> 2-methylpropionyl-ACP,isobutyryl-ACP + CoA | cytoplasm | 2.3.1.180 | ERR1204033.contigs.RAST.CDS.346 | -
14-methyl-pentadecanoyl-ACP[acyl-carrier-protein] transferase | 14-methyl-pentadecanoyl-ACP + CoA <-> acyl carrier protein + fa6coa,Iso-C16:0 CoA Isohexadecanoyl-CoA | cytoplasm | 2.3.1.180 | ERR1204033.contigs.RAST.CDS.346 | -
15-methyl-hexa-decanoyl-ACP[acyl-carrier-protein] transferase | 15-methyl-hexa-decanoyl-ACP + CoA <-> acyl carrier protein + fa11coa, Iso-C17:0 CoA Isoheptadecanoyl-CoA | cytoplasm | 2.3.1.180 | ERR1204033.contigs.RAST.CDS.346 | -
13-methyl-tetra-decanoyl-ACP[acyl-carrier-protein] transferase | 13-methyl-tetra-decanoyl-ACP + CoA <-> acyl carrier protein + fa3coa,Iso-C15:0 CoA Isopentadecanoyl-CoA | cytoplasm | 2.3.1.180 | ERR1204033.contigs.RAST.CDS.346 | -
12-methyl-tridecanoyl-ACP[acyl-carrier-protein] transferase | 12-methyl-tridecanoyl-ACP + CoA <-> acyl carrier protein + fa1coa,Iso-C14:0 CoA Isotetradecanoyl-CoA | cytoplasm | 2.3.1.180 | ERR1204033.contigs.RAST.CDS.346 | -
3-methylbutanoyl-CoA[acyl-carrier-protein] transferase | acyl carrier protein + Isovaleryl-CoA <-> 3-methylbutanoyl-ACP,isovaleryl-ACP + CoA | cytoplasm | 2.3.1.180 | ERR1204033.contigs.RAST.CDS.346 | -
hexadecanoyl-ACP[acyl-carrier-protein] transferase | CoA + Palmitoyl-ACP (n-C16:0ACP) <-> acyl carrier protein + Palmitoyl-CoA (n-C16:0CoA) | cytoplasm | 2.3.1.180 | ERR1204033.contigs.RAST.CDS.346 | -
stearyl-ACP[acyl-carrier-protein] transferase | CoA + Octadecanoyl-ACP (n-C18:0ACP) <-> acyl carrier protein + Stearoyl-CoA (n-C18:0CoA) | cytoplasm | 2.3.1.180 | ERR1204033.contigs.RAST.CDS.346 | -
tetradecanoyl-ACP[acyl-carrier-protein] transferase | CoA + Myristoyl-ACP (n-C14:0ACP) <-> acyl carrier protein + Tetradecanoyl-CoA (n-C14:0CoA) | cytoplasm | 2.3.1.180 | ERR1204033.contigs.RAST.CDS.346 | -
myristoyl-1-acylglycerol-3-phosphate O-acyltransferase | 1-tetradecanoyl-sn-glycerol 3-phosphate + Tetradecanoyl-CoA (n-C14:0CoA) -> CoA + 1,2-ditetradecanoyl-sn-glycerol 3-phosphate | cytoplasm | 2.3.1.51 | ERR1204033.contigs.RAST.CDS.2315 or ERR1204033.contigs.RAST.CDS.2396 | -
CDP-diacylglycerol synthetase (n-C14:0) | CTP + H+ + 1,2-ditetradecanoyl-sn-glycerol 3-phosphate -> CDP-1,2-ditetradecanoylglycerol + Diphosphate | cytoplasm | 2.7.7.41 | ERR1204033.contigs.RAST.CDS.2892 | -
Phosphatidylglycerol synthase (n-C14:0) | CDP-1,2-ditetradecanoylglycerol + Glycerol 3-phosphate -> CMP + H+ + Phosphatidylglycerophosphate (ditetradecanoyl, n-C14:0) | cytoplasm | 2.7.8.5 | ERR1204033.contigs.RAST.CDS.860 or ERR1204033.contigs.RAST.CDS.3055 | -
Phosphatidylserine syntase (n-C14:0) | CDP-1,2-ditetradecanoylglycerol + L-serine -> CMP + H+ + phosphatidylserine (ditetradecanoyl, n-C14:0) | cytoplasm | 2.7.8.8 | ERR1204033.contigs.RAST.CDS.745 | -
Phosphatidylserine decarboxylase (n-C14:0) | H+ + phosphatidylserine (ditetradecanoyl, n-C14:0) -> CO2 + phosphatidylethanolamine (ditetradecanoyl, n-C14:0) | cytoplasm | 4.1.1.65 | ERR1204033.contigs.RAST.CDS.746 | -
stearoyl-1-acylglycerol-3-phosphate O-acyltransferase | 1-octadecanoyl-sn-glycerol 3-phosphate + Stearoyl-CoA (n-C18:0CoA) -> CoA + 1,2-dioctadecanoyl-sn-glycerol 3-phosphate | cytoplasm | 2.3.1.51 | ERR1204033.contigs.RAST.CDS.2396 or ERR1204033.contigs.RAST.CDS.2315 | -
CDP-diacylglycerol synthetase (n-C18:0) | CTP + H+ + 1,2-dioctadecanoyl-sn-glycerol 3-phosphate -> CDP-1,2-dioctadecanoylglycerol + Diphosphate | cytoplasm | 2.7.7.41 | ERR1204033.contigs.RAST.CDS.2892 | -
Phosphatidylglycerol synthase (n-C18:0) | CDP-1,2-dioctadecanoylglycerol + Glycerol 3-phosphate -> CMP + H+ + Phosphatidylglycerophosphate (dioctadecanoyl, n-C18:0) | cytoplasm | 2.7.8.5 | ERR1204033.contigs.RAST.CDS.3055 or ERR1204033.contigs.RAST.CDS.860 | -
phosphatidylglycerol phosphate phosphatase (n-C18:0) | H2O + Phosphatidylglycerophosphate (dioctadecanoyl, n-C18:0) -> Phosphatidylglycerol (dioctadecanoyl, n-C18:0) + phosphate | cytoplasm | 3.1.3.27 | - | -
stearoyl-cardiolipin synthase | 2 Phosphatidylglycerol (dioctadecanoyl, n-C18:0) <-> cardiolipin (tetraoctadecanoyl, n-C18:0) + Glycerol | cytoplasm | 2.7.8.- | ERR1204033.contigs.RAST.CDS.535 or ERR1204033.contigs.RAST.CDS.2433 | -
myristoyl-cardiolipin synthase | 2 Phosphatidylglycerol (ditetradecanoyl, n-C14:0) <-> cardiolipin (tetratetradecanoyl, n-C14:0) + Glycerol | cytoplasm | 2.7.8.- | ERR1204033.contigs.RAST.CDS.2433 or ERR1204033.contigs.RAST.CDS.535 | -
palmitoyl-cardiolipin synthase | 2 Phosphatidylglycerol (dihexadecanoyl, n-C16:0) <-> cardiolipin (tetrahexadecanoyl, n-C16:0) + Glycerol | cytoplasm | 2.7.8.- | ERR1204033.contigs.RAST.CDS.535 or ERR1204033.contigs.RAST.CDS.2433 | -
anteisopentadecanoyl-cardiolipin synthase | 2 Phosphatidylglycerol (12-methyl-tetradecanoyl, anteiso-C15) <-> cardiolipin (12-methyl-tetradecanoyl, anteiso-C15) + Glycerol | cytoplasm | 2.7.8.- | ERR1204033.contigs.RAST.CDS.535 or ERR1204033.contigs.RAST.CDS.2433 | -
anteisoheptadecanoyl-cardiolipin synthase | 2 Phosphatidylglycerol (14-methyl-hexadecanoyl, anteiso-C17) <-> cardiolipin (14-methyl-hexadecanoyl, anteiso-C17) + Glycerol | cytoplasm | 2.7.8.- | ERR1204033.contigs.RAST.CDS.535 or ERR1204033.contigs.RAST.CDS.2433 | -
isotetradecanoyl-cardiolipin synthase | 2 Phosphatidylglycerol (12-methyltridecanoyl, iso-C14) <-> cardiolipin (12-methyl-tridecanoyl, iso-C14) + Glycerol | cytoplasm | 2.7.8.- | ERR1204033.contigs.RAST.CDS.2433 or ERR1204033.contigs.RAST.CDS.535 | -
isopentadecanoyl-cardiolipin synthase | 2 Phosphatidylglycerol (13-methyltetradecanoyl, iso-C15) <-> cardiolipin (13-methyl-tetradecanoyl, iso-C15) + Glycerol | cytoplasm | 2.7.8.- | ERR1204033.contigs.RAST.CDS.2433 or ERR1204033.contigs.RAST.CDS.535 | -
isohexadecanoyl-cardiolipin synthase | 2 Phosphatidylglycerol (14-methylpentadecanoyl, iso-C16) <-> cardiolipin (14-methyl-pentadecanoyl, iso-C16) + Glycerol | cytoplasm | 2.7.8.- | ERR1204033.contigs.RAST.CDS.2433 or ERR1204033.contigs.RAST.CDS.535 | -
isoheptadecanoyl-cardiolipin synthase | 2 Phosphatidylglycerol (15-methyl-hexadecanoyl, iso-C17) <-> cardiolipin (15-methyl-hexadecanoyl, iso-C17) + Glycerol | cytoplasm | 2.7.8.- | ERR1204033.contigs.RAST.CDS.2433 or ERR1204033.contigs.RAST.CDS.535 | -
Glycerol dehydrogenase | Glycerol + NAD+ -> glycerone + H+ + NADH | cytoplasm | 1.1.1.6 | ERR1204033.contigs.RAST.CDS.1697 or ERR1204033.contigs.RAST.CDS.3583 or ERR1204033.contigs.RAST.CDS.751 or ERR1204033.contigs.RAST.CDS.3835 | -
Glycerol Kinase | ATP + Glycerol -> ADP + Glycerol 3-phosphate + H+ | cytoplasm | 2.7.1.30 | ERR1204033.contigs.RAST.CDS.1193 or ERR1204033.contigs.RAST.CDS.1779 | -
glycerol-3-phosphate acyltransferase (C12:0) | Dodecanoyl-ACP (n-C12:0ACP) + Glycerol 3-phosphate -> 1-acyl-sn-glycerol 3-phosphate(2-) + acyl carrier protein | cytoplasm | 2.3.1.15 | ERR1204033.contigs.RAST.CDS.3091 and ERR1204033.contigs.RAST.CDS.2996 | -
1-tetradecanoyl-sn-glycerol 3-phosphate O-acyltransferase (n-C12:0) | 1-acyl-sn-glycerol 3-phosphate(2-) + Dodecanoyl-ACP (n-C12:0ACP) -> acyl carrier protein + 1,2-didodecanoyl-sn-glycerol 3-phosphate | cytoplasm | 2.3.1.51 | ERR1204033.contigs.RAST.CDS.2315 or ERR1204033.contigs.RAST.CDS.2396 | -
CDP-diacylglycerol synthetase (n-C12:0) | CTP + H+ + 1,2-didodecanoyl-sn-glycerol 3-phosphate -> CDP-1,2-didodecanoylglycerol + Diphosphate | cytoplasm | 2.7.7.41 | ERR1204033.contigs.RAST.CDS.2892 | -
Phosphatidylglycerol synthase (n-C12:0) | CDP-1,2-didodecanoylglycerol + Glycerol 3-phosphate -> CMP + H+ + Phosphatidylglycerophosphate (didodecanoyl, n-C12:0) | cytoplasm | 2.7.8.5 | ERR1204033.contigs.RAST.CDS.860 or ERR1204033.contigs.RAST.CDS.3055 | -
Phosphatidylserine syntase (n-C12:0) | CDP-1,2-didodecanoylglycerol + L-serine -> CMP + H+ + phosphatidylserine (didodecanoyl, n-C12:0) | cytoplasm | 2.7.8.8 | ERR1204033.contigs.RAST.CDS.745 | -
Phosphatidylserine decarboxylase (n-C12:0) | H+ + phosphatidylserine (didodecanoyl, n-C12:0) -> CO2 + phosphatidylethanolamine (didodecanoyl, n-C12:0) | cytoplasm | 4.1.1.65 | ERR1204033.contigs.RAST.CDS.746 | -
Lysophospholipase L1 (2-acylglycerophosphotidate, n-C12:0) | 1-acyl-sn-glycerol 3-phosphate(2-) + H2O -> laurate + Glycerol 3-phosphate + H+ | cytoplasm | 3.1.1.5 | ERR1204033.contigs.RAST.CDS.633 or ERR1204033.contigs.RAST.CDS.3588 | -
glycerol-3-phosphate acyltransferase (C14:0) | Glycerol 3-phosphate + Myristoyl-ACP (n-C14:0ACP) -> 1-tetradecanoyl-sn-glycerol 3-phosphate + acyl carrier protein | cytoplasm | 2.3.1.15 | ERR1204033.contigs.RAST.CDS.2996 and ERR1204033.contigs.RAST.CDS.3091 | -
1-tetradecanoyl-sn-glycerol 3-phosphate O-acyltransferase (n-C14:0) | 1-tetradecanoyl-sn-glycerol 3-phosphate + Myristoyl-ACP (n-C14:0ACP) -> acyl carrier protein + 1,2-ditetradecanoyl-sn-glycerol 3-phosphate | cytoplasm | 2.3.1.51 | ERR1204033.contigs.RAST.CDS.2396 or ERR1204033.contigs.RAST.CDS.2315 | -
Lysophospholipase L1 (2-acylglycerophosphotidate, n-C14:0) | 1-tetradecanoyl-sn-glycerol 3-phosphate + H2O -> Glycerol 3-phosphate + H+ + tetradecanoate (n-C14:0) | cytoplasm | 3.1.1.5 | ERR1204033.contigs.RAST.CDS.633 or ERR1204033.contigs.RAST.CDS.3588 | -
glycerol-3-phosphate acyltransferase (C14:1) | Glycerol 3-phosphate + cis-tetradec-7-enoyl-[acyl-carrier protein] (n-C14:1) -> 1-tetradec-7-enoyl-sn-glycerol 3-phosphate + acyl carrier protein | cytoplasm | 2.3.1.15 | ERR1204033.contigs.RAST.CDS.3091 and ERR1204033.contigs.RAST.CDS.2996 | -
1-tetradec-7-enoyl-sn-glycerol 3-phosphate O-acyltransferase (n-C14:1) | 1-tetradec-7-enoyl-sn-glycerol 3-phosphate + cis-tetradec-7-enoyl-[acyl-carrier protein] (n-C14:1) -> acyl carrier protein + 1,2-ditetradec-7-enoyl-sn-glycerol 3-phosphate | cytoplasm | 2.3.1.51 | ERR1204033.contigs.RAST.CDS.2396 or ERR1204033.contigs.RAST.CDS.2315 | -
CDP-diacylglycerol synthetase (n-C14:1) | CTP + H+ + 1,2-ditetradec-7-enoyl-sn-glycerol 3-phosphate -> CDP-1,2-ditetradec-7-enoylglycerol + Diphosphate | cytoplasm | 2.7.7.41 | ERR1204033.contigs.RAST.CDS.2892 | -
Phosphatidylglycerol synthase (n-C14:1) | CDP-1,2-ditetradec-7-enoylglycerol + Glycerol 3-phosphate -> CMP + H+ + Phosphatidylglycerophosphate (ditetradec-7-enoyl, n-C14:1) | cytoplasm | 2.7.8.5 | ERR1204033.contigs.RAST.CDS.860 or ERR1204033.contigs.RAST.CDS.3055 | -
Phosphatidylserine syntase (n-C14:1) | CDP-1,2-ditetradec-7-enoylglycerol + L-serine -> CMP + H+ + phosphatidylserine (ditetradec-7-enoyl, n-C14:1) | cytoplasm | 2.7.8.8 | ERR1204033.contigs.RAST.CDS.745 | -
Phosphatidylserine decarboxylase (n-C14:1) | H+ + phosphatidylserine (ditetradec-7-enoyl, n-C14:1) -> CO2 + phosphatidylethanolamine (ditetradec-7-enoyl, n-C14:1) | cytoplasm | 4.1.1.65 | ERR1204033.contigs.RAST.CDS.746 | -
Lysophospholipase L1 (2-acylglycerophosphotidate, n-C14:1) | 1-tetradec-7-enoyl-sn-glycerol 3-phosphate + H2O -> Glycerol 3-phosphate + H+ + tetradecenoate (n-C14:1) | cytoplasm | 3.1.1.5 | ERR1204033.contigs.RAST.CDS.633 or ERR1204033.contigs.RAST.CDS.3588 | -
glycerol-3-phosphate acyltransferase (C16:0) | Glycerol 3-phosphate + Palmitoyl-ACP (n-C16:0ACP) -> 1-hexadecanoyl-sn-glycerol 3-phosphate + acyl carrier protein | cytoplasm | 2.3.1.15 | ERR1204033.contigs.RAST.CDS.2996 and ERR1204033.contigs.RAST.CDS.3091 | -
palmitoyl-1-acylglycerol-3-phosphate O-acyltransferase | 1-hexadecanoyl-sn-glycerol 3-phosphate + Palmitoyl-CoA (n-C16:0CoA) -> CoA + 1,2-dihexadecanoyl-sn-glycerol 3-phosphate | cytoplasm | 2.3.1.51 | ERR1204033.contigs.RAST.CDS.2396 or ERR1204033.contigs.RAST.CDS.2315 | -
CDP-diacylglycerol synthetase (n-C16:0) | CTP + H+ + 1,2-dihexadecanoyl-sn-glycerol 3-phosphate -> CDP-1,2-dihexadecanoylglycerol + Diphosphate | cytoplasm | 2.7.7.41 | ERR1204033.contigs.RAST.CDS.2892 | -
Phosphatidylglycerol synthase (n-C16:0) | CDP-1,2-dihexadecanoylglycerol + Glycerol 3-phosphate -> CMP + H+ + Phosphatidylglycerophosphate (dihexadecanoyl, n-C16:0) | cytoplasm | 2.7.8.5 | ERR1204033.contigs.RAST.CDS.3055 or ERR1204033.contigs.RAST.CDS.860 | -
Phosphatidylserine syntase (n-C16:0) | CDP-1,2-dihexadecanoylglycerol + L-serine -> CMP + H+ + phosphatidylserine (dihexadecanoyl, n-C16:0) | cytoplasm | 2.7.8.8 | ERR1204033.contigs.RAST.CDS.745 | -
Phosphatidylserine decarboxylase (n-C16:0) | H+ + phosphatidylserine (dihexadecanoyl, n-C16:0) -> CO2 + phosphatidylethanolamine (dihexadecanoyl, n-C16:0) | cytoplasm | 4.1.1.65 | ERR1204033.contigs.RAST.CDS.746 | -
1-hexadecanoyl-sn-glycerol 3-phosphate O-acyltransferase (n-C16:0) | 1-hexadecanoyl-sn-glycerol 3-phosphate + Palmitoyl-ACP (n-C16:0ACP) -> acyl carrier protein + 1,2-dihexadecanoyl-sn-glycerol 3-phosphate | cytoplasm | 2.3.1.51 | ERR1204033.contigs.RAST.CDS.2396 or ERR1204033.contigs.RAST.CDS.2315 | -
Lysophospholipase L1 (2-acylglycerophosphotidate, n-C16:0) | 1-hexadecanoyl-sn-glycerol 3-phosphate + H2O -> Glycerol 3-phosphate + H+ + Hexadecanoate (n-C16:0) | cytoplasm | 3.1.1.5 | ERR1204033.contigs.RAST.CDS.633 or ERR1204033.contigs.RAST.CDS.3588 | -
glycerol-3-phosphate acyltransferase (C16:1) | Glycerol 3-phosphate + cis-hexadec-9-enoyl-[acyl-carrier protein] (n-C16:1) -> 1-hexadec-9-enoyl-sn-glycerol 3-phosphate + acyl carrier protein | cytoplasm | 2.3.1.15 | ERR1204033.contigs.RAST.CDS.2996 and ERR1204033.contigs.RAST.CDS.3091 | -
1-hexadec-7-enoyl-sn-glycerol 3-phosphate O-acyltransferase (n-C16:1) | 1-hexadec-9-enoyl-sn-glycerol 3-phosphate + cis-hexadec-9-enoyl-[acyl-carrier protein] (n-C16:1) -> acyl carrier protein + 1,2-dihexadec-9-enoyl-sn-glycerol 3-phosphate | cytoplasm | 2.3.1.51 | ERR1204033.contigs.RAST.CDS.2315 or ERR1204033.contigs.RAST.CDS.2396 | -
CDP-diacylglycerol synthetase (n-C16:1) | CTP + H+ + 1,2-dihexadec-9-enoyl-sn-glycerol 3-phosphate -> CDP-1,2-dihexadec-9-enoylglycerol + Diphosphate | cytoplasm | 2.7.7.41 | ERR1204033.contigs.RAST.CDS.2892 | -
Phosphatidylglycerol synthase (n-C16:1) | CDP-1,2-dihexadec-9-enoylglycerol + Glycerol 3-phosphate -> CMP + H+ + Phosphatidylglycerophosphate (dihexadec-9-enoyl, n-C16:1) | cytoplasm | 2.7.8.5 | ERR1204033.contigs.RAST.CDS.3055 or ERR1204033.contigs.RAST.CDS.860 | -
Phosphatidylserine syntase (n-C16:1) | CDP-1,2-dihexadec-9-enoylglycerol + L-serine -> CMP + H+ + phosphatidylserine (dihexadec-9-enoyl, n-C16:1) | cytoplasm | 2.7.8.8 | ERR1204033.contigs.RAST.CDS.745 | -
Phosphatidylserine decarboxylase (n-C16:1) | H+ + phosphatidylserine (dihexadec-9-enoyl, n-C16:1) -> CO2 + phosphatidylethanolamine (dihexadec-9enoyl, n-C16:1) | cytoplasm | 4.1.1.65 | ERR1204033.contigs.RAST.CDS.746 | -
Lysophospholipase L1 (2-acylglycerophosphotidate, n-C16:1) | 1-hexadec-9-enoyl-sn-glycerol 3-phosphate + H2O -> Glycerol 3-phosphate + H+ + Hexadecenoate (n-C16:1) | cytoplasm | 3.1.1.5 | ERR1204033.contigs.RAST.CDS.3588 or ERR1204033.contigs.RAST.CDS.633 | -
glycerol-3-phosphate acyltransferase (C18:0) | Glycerol 3-phosphate + Octadecanoyl-ACP (n-C18:0ACP) -> 1-octadecanoyl-sn-glycerol 3-phosphate + acyl carrier protein | cytoplasm | 2.3.1.15 | ERR1204033.contigs.RAST.CDS.3091 and ERR1204033.contigs.RAST.CDS.2996 | -
1-octadecanoyl-sn-glycerol 3-phosphate O-acyltransferase (n-C18:0) | 1-octadecanoyl-sn-glycerol 3-phosphate + Octadecanoyl-ACP (n-C18:0ACP) -> acyl carrier protein + 1,2-dioctadecanoyl-sn-glycerol 3-phosphate | cytoplasm | 2.3.1.51 | ERR1204033.contigs.RAST.CDS.2315 or ERR1204033.contigs.RAST.CDS.2396 | -
Lysophospholipase L1 (2-acylglycerophosphotidate, n-C18:0) | 1-octadecanoyl-sn-glycerol 3-phosphate + H2O -> Glycerol 3-phosphate + H+ + octadecanoate (n-C18:0) | cytoplasm | 3.1.1.5 | ERR1204033.contigs.RAST.CDS.633 or ERR1204033.contigs.RAST.CDS.3588 | -
glycerol-3-phosphate acyltransferase (C18:1) | Glycerol 3-phosphate + cis-octadec-11-enoyl-[acyl-carrier protein] (n-C18:1) -> 1-octadec-11-enoyl-sn-glycerol 3-phosphate + acyl carrier protein | cytoplasm | 2.3.1.15 | ERR1204033.contigs.RAST.CDS.2996 and ERR1204033.contigs.RAST.CDS.3091 | -
1-octadec-7-enoyl-sn-glycerol 3-phosphate O-acyltransferase (n-C18:1) | 1-octadec-11-enoyl-sn-glycerol 3-phosphate + cis-octadec-11-enoyl-[acyl-carrier protein] (n-C18:1) -> acyl carrier protein + 1,2-dioctadec-11-enoyl-sn-glycerol 3-phosphate | cytoplasm | 2.3.1.51 | ERR1204033.contigs.RAST.CDS.2315 or ERR1204033.contigs.RAST.CDS.2396 | -
CDP-diacylglycerol synthetase (n-C18:1) | CTP + H+ + 1,2-dioctadec-11-enoyl-sn-glycerol 3-phosphate -> CDP-1,2-dioctadec-11-enoylglycerol + Diphosphate | cytoplasm | 2.7.7.41 | ERR1204033.contigs.RAST.CDS.2892 | -
Phosphatidylglycerol synthase (n-C18:1) | CDP-1,2-dioctadec-11-enoylglycerol + Glycerol 3-phosphate -> CMP + H+ + Phosphatidylglycerophosphate (dioctadec-11-enoyl, n-C18:1) | cytoplasm | 2.7.8.5 | ERR1204033.contigs.RAST.CDS.3055 or ERR1204033.contigs.RAST.CDS.860 | -
Phosphatidylserine syntase (n-C18:1) | CDP-1,2-dioctadec-11-enoylglycerol + L-serine -> CMP + H+ + phosphatidylserine (dioctadec-11-enoyl, n-C18:1) | cytoplasm | 2.7.8.8 | ERR1204033.contigs.RAST.CDS.745 | -
Phosphatidylserine decarboxylase (n-C18:1) | H+ + phosphatidylserine (dioctadec-11-enoyl, n-C18:1) -> CO2 + phosphatidylethanolamine (dioctadec-11-enoyl, n-C18:1) | cytoplasm | 4.1.1.65 | ERR1204033.contigs.RAST.CDS.746 | -
Lysophospholipase L1 (2-acylglycerophosphotidate, n-C18:1) | 1-octadec-11-enoyl-sn-glycerol 3-phosphate + H2O -> Glycerol 3-phosphate + H+ + octadecenoate (n-C18:1) | cytoplasm | 3.1.1.5 | ERR1204033.contigs.RAST.CDS.3588 or ERR1204033.contigs.RAST.CDS.633 | -
anteisopentadecanoyl-glycerol-3-phosphate O-acyltransferase | fa4coa,Anteiso-C15:0 CoA Anteisopentadecanoyl-CoA + Glycerol 3-phosphate + H+ -> 1-anteisopentadecanoyl-sn-glycerol 3-phosphate (12-methyl-tetradecanoyl, anteiso-C15) + CoA | cytoplasm | 2.3.1.15 | ERR1204033.contigs.RAST.CDS.3091 and ERR1204033.contigs.RAST.CDS.2996 | -
anteisopentadecanoyl-1-acylglycerol-3-phosphate O-acyltransferase | 1-anteisopentadecanoyl-sn-glycerol 3-phosphate (12-methyl-tetradecanoyl, anteiso-C15) + fa4coa,Anteiso-C15:0 CoA Anteisopentadecanoyl-CoA -> CoA + H+ + 1,2-dianteisopentadecanoyl-sn-glycerol 3-phosphate (12-methyl-tetradecanoyl, anteiso-C15) | cytoplasm | 2.3.1.51 | ERR1204033.contigs.RAST.CDS.2315 or ERR1204033.contigs.RAST.CDS.2396 | -
anteisopentadecanoyl-phosphatidate cytidylyltransferase | CTP + H+ + 1,2-dianteisopentadecanoyl-sn-glycerol 3-phosphate (12-methyl-tetradecanoyl, anteiso-C15) -> CDP-1,2-dianteisopentadecanoylglycerol (12-methyl-tetradecanoyl, anteiso-C15) + Diphosphate | cytoplasm | 2.7.7.41 | ERR1204033.contigs.RAST.CDS.2892 | -
anteisopentadecanoyl-CDPdiacylglycerolsn-glycerol-3-phosphate 3-phosphatidyltransferase | CDP-1,2-dianteisopentadecanoylglycerol (12-methyl-tetradecanoyl, anteiso-C15) + Glycerol 3-phosphate -> CMP + H+ + Phosphatidylglycerophosphate (12-methyl-tetradecanoyl, anteiso-C15) | cytoplasm | 2.7.8.5 | ERR1204033.contigs.RAST.CDS.3055 or ERR1204033.contigs.RAST.CDS.860 | -
anteisopentadecanoyl-CDPdiacylglycerol-serine O-phosphatidyltransferase | CDP-1,2-dianteisopentadecanoylglycerol (12-methyl-tetradecanoyl, anteiso-C15) + L-serine -> CMP + H+ + Phosphatidylserine (12-methyl-tetradecanoyl, anteiso-C15) | cytoplasm | 2.7.8.8 | ERR1204033.contigs.RAST.CDS.745 | -
anteisopentadecanoyl-phosphatidylserine decarboxylase | H+ + Phosphatidylserine (12-methyl-tetradecanoyl, anteiso-C15) -> CO2 + Phosphatidylethanolamine (12-methyl-tetradecanoyl, anteiso-C15) | cytoplasm | 4.1.1.65 | ERR1204033.contigs.RAST.CDS.746 | -
anteisoheptadecanoyl-glycerol-3-phosphate O-acyltransferase | fa12coa,Anteiso-C17:0 CoA Anteisoheptadecanoyl-CoA + Glycerol 3-phosphate -> 1-anteisoheptadecanoyl-sn-glycerol 3-phosphate (14-methyl-hexadecanoyl, anteiso-C17) + CoA | cytoplasm | 2.3.1.15 | ERR1204033.contigs.RAST.CDS.2996 and ERR1204033.contigs.RAST.CDS.3091 | -
anteisoheptadecanoyl-1-acylglycerol-3-phosphate O-acyltransferase | 1-anteisoheptadecanoyl-sn-glycerol 3-phosphate (14-methyl-hexadecanoyl, anteiso-C17) + fa12coa,Anteiso-C17:0 CoA Anteisoheptadecanoyl-CoA -> CoA + 1,2-dianteisoheptadecanoyl-sn-glycerol 3-phosphate (14-methyl-hexadecanoyl, anteiso-C17) | cytoplasm | 2.3.1.51 | ERR1204033.contigs.RAST.CDS.2396 or ERR1204033.contigs.RAST.CDS.2315 | -
anteisoheptadecanoyl-phosphatidate cytidylyltransferase | CTP + H+ + 1,2-dianteisoheptadecanoyl-sn-glycerol 3-phosphate (14-methyl-hexadecanoyl, anteiso-C17) -> CDP-1,2-dianteisoheptadecanoylglycerol (14-methyl-hexadecanoyl, anteiso-C17) + Diphosphate | cytoplasm | 2.7.7.41 | ERR1204033.contigs.RAST.CDS.2892 | -
anteisoheptadecanoyl-CDPdiacylglycerolsn-glycerol-3-phosphate 3-phosphatidyltransferase | CDP-1,2-dianteisoheptadecanoylglycerol (14-methyl-hexadecanoyl, anteiso-C17) + Glycerol 3-phosphate -> CMP + H+ + Phosphatidylglycerophosphate (14-methyl-hexadecanoyl, anteiso-C17) | cytoplasm | 2.7.8.5 | ERR1204033.contigs.RAST.CDS.860 or ERR1204033.contigs.RAST.CDS.3055 | -
anteisoheptadecanoyl-Phosphatidylglycerophosphate phosphohydrolase | H2O + Phosphatidylglycerophosphate (14-methyl-hexadecanoyl, anteiso-C17) -> Phosphatidylglycerol (14-methyl-hexadecanoyl, anteiso-C17) + phosphate | cytoplasm | 3.1.3.27 | - | -
anteisoheptadecanoyl-CDPdiacylglycerol-serine O-phosphatidyltransferase | CDP-1,2-dianteisoheptadecanoylglycerol (14-methyl-hexadecanoyl, anteiso-C17) + L-serine -> CMP + H+ + Phosphatidylserine (14-methyl-hexadecanoyl, anteiso-C17) | cytoplasm | 2.7.8.8 | ERR1204033.contigs.RAST.CDS.745 | -